One subsystem of Model Exported from COBRA Toolbox (emilpaulitz/PCM), a genome-scale metabolic model of an organism or community that the file does not name: 4 reactions and 3 genes.

1. (R)-2,3-Dihydroxy-3-methylpentanoate hydro-lyase, EC 4.2.1.9
   (R)-2,3-Dihydroxy-3-methylpentanoate + 0.599089 prot_G00786 → H2O, water + (S)-3-Methyl-2-oxopentanoic acid  (chloroplast)
   Genes: ATBay_0_3G33210

2. L-Isoleucine:2-oxoglutarate aminotransferase (reversible), EC 2.6.1.42
   Glutamate + (S)-3-Methyl-2-oxopentanoic acid + 0.0598707 prot_G00873 → alpha-Ketoglutarate, 2-Oxoglutarate + H+, proton + L-Isoleucine  (chloroplast)
   Genes: ATBay_0_3G45600

3. L-Isoleucine:2-oxoglutarate aminotransferase, EC 2.6.1.42
   alpha-Ketoglutarate, 2-Oxoglutarate + H+, proton + L-Isoleucine + 0.0598707 prot_G00873 → Glutamate + (S)-3-Methyl-2-oxopentanoic acid  (chloroplast)
   Genes: ATBay_0_3G45600

4. pyruvate:2-oxobutanoate acetaldehydetransferase (decarboxylating), EC 2.2.1.6
   Pyruvate + 2 H+, proton + 2-Oxobutanoate + 1.04438 prot_G00758 → (S)-2-Aceto-2-hydroxybutanoate + CO2, carbon dioxide  (chloroplast)
   Genes: ATBay_0_3G44550

Subsystem: MetaCyc:L-isoleucine biosynthesis I (from threonine)